Path2Models BMID000000140587: Aflatoxin biosynthesis
Organism: Staphylococcus haemolyticus (strain JCSC1435)
1 reaction and 6 genes.
The model assigns no subsystems; reactions are grouped by the KEGG pathway of their KEGG reaction, so a group may be only a fragment of its pathway. Arrows are two-way because the pipeline did not curate directions.

1. Acetyl-CoA:carbon-dioxide ligase (ADP-forming) (MNXR358_i), EC 6.4.1.2
   H(+) + malonyl-CoA(5-) + ADP + phosphate <=> acetyl-CoA(4-) + ATP + bicarbonate  (intracellular)
   Genes: SH1224 or SH1225 or SH1312 or SH1313 or SH1388 or SH1389

Genes: SH1224, SH1225, SH1312, SH1313, SH1388, SH1389